One subsystem of bsubtilis (hollowjellyfish0405/GEM-Analysis-gapseq-AlphaGEM-Zebrafish), a genome-scale metabolic model of an organism or community that the file does not name: 3 reactions and 6 genes.

1. L-Tryptophan:2-oxoglutarate aminotransferase, EC 2.6.1.1, 2.6.1.57, 2.6.1.27
   2-Oxoglutarate + L-Tryptophan <-> L-Glutamate + Indolepyruvate  (cytosol)
   Genes: sp_P16524_P16524 or sp_P53001_P53001 or sp_Q795M6_Q795M6

2. 5-Hydroxy-L-tryptophan:2-oxoglutarate aminotransferase, EC 2.6.1.1, 2.6.1.57, 2.6.1.27
   2-Oxoglutarate + 5-Hydroxy-L-tryptophan <-> L-Glutamate + 5-Hydroxyindolepyruvate  (cytosol)
   Genes: sp_P16524_P16524 or sp_P53001_P53001 or sp_Q795M6_Q795M6

3. 3-(indol-3-yl)pyruvate carboxy-lyase [(2-indol-3-yl)acetaldehyde-forming], EC 4.1.1.43
   H+ + Indolepyruvate -> CO2 + Indoleacetaldehyde  (cytosol)
   Genes: sp_O34591_O34591 or sp_P21882_P21882 or sp_P37941_P37941

Subsystem: L-tryptophan degradation VIII (to tryptophol)